# Starch and sucrose metabolism - Burkholderia thailandensis H0587
KEGG pathway btz00500
Organism: Burkholderia thailandensis H0587 (Prokaryotes > Bacteria > Betaproteobacteria > Burkholderia)
Projected from a reference pathway through KEGG orthologs, so not all of it need apply to this organism.
Class: Metabolism > Carbohydrate metabolism

## Glycogen biosynthesis, glucose-1P => glycogen/starch (module M00854, partly present)
1) D-Glucose 1-phosphate => UDP-glucose. UTP + D-Glucose 1-phosphate <=> Diphosphate + UDP-glucose (R00289, EC 2.7.7.9). Catalysed by UTP--glucose-1-phosphate uridylyltransferase: galU (BTL_1055), galU (BTL_2303), galU (BTL_3489).
2) UDP-glucose => Amylose. Reaction R00292. No gene is listed for this step.
3) From the substrate of step 1: D-Glucose 1-phosphate => ADP-glucose. Reaction R00948. No gene is listed for this step.
4) ADP-glucose => Amylose. ADP-glucose + Amylose <=> ADP + Amylose (R02421, EC 2.4.1.21). Catalysed by starch synthase: glgA (BTL_3727).
5) Amylose <=> Starch (R02110, EC 2.4.1.18). Catalysed by 1,4-alpha-glucan branching enzyme: glgB (BTL_3726).

## Glycogen degradation, glycogen => glucose-6P (module M00855, partly present)
1) Starch => D-Glucose 1-phosphate. Starch + Orthophosphate <=> Amylose + D-Glucose 1-phosphate (R02111, EC 2.4.1.1). Catalysed by glycogen phosphorylase: glgP (BTL_3728); glycogen debranching enzyme: glgX (BTL_3725).
2) D-Glucose 1-phosphate <=> D-Glucose 6-phosphate (R08639, EC 5.4.2.2). Catalysed by phosphomannomutase / phosphoglucomutase: BTL_1162.

## Further reactions
* D-Glucose 1-phosphate => CDP-glucose. CTP + D-Glucose 1-phosphate <=> Diphosphate + CDP-glucose (R00956, EC 2.7.7.33). Catalysed by glucose-1-phosphate cytidylyltransferase: rfbF (BTL_4751).
* D-Glucose => D-Glucose 6-phosphate. ATP + D-Glucose <=> ADP + D-Glucose 6-phosphate (R00299, EC 2.7.1.2). Catalysed by glucokinase: glk (BTL_1222).
* alpha,alpha-Trehalose => D-Glucose. alpha,alpha-Trehalose + H2O <=> 2 D-Glucose (R00010, EC 3.2.1.28). Catalysed by alpha,alpha-trehalase: BTL_4514.
* D-Glucose 6-phosphate <=> D-Fructose 6-phosphate (R00771, EC 5.3.1.9). Catalysed by glucose-6-phosphate isomerase: BTL_1810.
* UDP-glucose + D-Glucose 6-phosphate => alpha,alpha'-Trehalose 6-phosphate. UDP-glucose + alpha-D-Glucose 6-phosphate <=> UDP + alpha,alpha'-Trehalose 6-phosphate (R02737, EC 2.4.1.15). Catalysed by trehalose 6-phosphate synthase: otsA (BTL_1446), otsA (BTL_2792).
* alpha,alpha'-Trehalose 6-phosphate => alpha,alpha-Trehalose. alpha,alpha'-Trehalose 6-phosphate + H2O <=> alpha,alpha-Trehalose + Orthophosphate (R02778, EC 3.1.3.12). Catalysed by trehalose 6-phosphate phosphatase: otsB (BTL_1444).
* Cellobiose => D-Glucose. Cellobiose + H2O <=> 2 D-Glucose (R00306, EC 3.2.1.21). Catalysed by beta-glucosidase: BTL_3514.
* Cellodextrin => Cellobiose + D-Glucose. Cellodextrin + (n-2) H2O <=> (n-2) D-Glucose + Cellobiose (R02887, EC 3.2.1.21). Catalysed by beta-glucosidase: BTL_3514.
* Starch => D-Glucose. Starch + H2O <=> D-Glucose + Starch (R01790, EC 3.2.1.3). Catalysed by glucoamylase: cga (BTL_5329).
* Dextrin => D-Glucose. Dextrin + H2O <=> D-Glucose + Dextrin (R01791, EC 3.2.1.3). Catalysed by glucoamylase: cga.
* D-Fructose => D-Fructose 6-phosphate. ATP + D-Fructose <=> ADP + D-Fructose 6-phosphate (R00760, EC 2.7.1.4). Catalysed by fructokinase: BTL_3011, BTL_73.
* Sucrose => Levan + D-Glucose. D-Glucose + Levan <=> Sucrose + Levan (R05140, EC 2.4.1.10). Catalysed by levansucrase: lsdA (BTL_4642).
* UDP-glucose => Cellulose. UDP-glucose + Cellulose <=> UDP + Cellulose (R02889, EC 2.4.1.12). Catalysed by cellulose synthase (UDP-forming): bcsA (BTL_3579).
* beta-D-Glucoside => D-Glucose. beta-D-Glucoside + H2O <=> D-Glucose + ROH (R03527, EC 3.2.1.21). Catalysed by beta-glucosidase: BTL_3514.
